Pathway: DNA replication - Xanthomonas citri pv. citri MN12
KEGG pathway xcm03030
Organism: Xanthomonas citri pv. citri MN12 (Prokaryotes > Bacteria > other Gammaproteobacteria > Xanthomonas)
Derived from the reference map by orthology, which does not show that the pathway is active here.
Class: Genetic Information Processing > Replication and repair

## Genes
* J164_01220: DNA polymerase III, epsilon subunit [K02342; EC 2.7.7.7]
* J164_01548: DNA polymerase III, alpha subunit [K02337; EC 2.7.7.7]
* J164_01240: DNA polymerase III, subunit gamma and tau [K02343; EC 2.7.7.7]
* J164_01262: DNA polymerase III, delta prime subunit [K02341; EC 2.7.7.7]
* J164_02944: DNA polymerase III, delta subunit [K02340; EC 2.7.7.7]
* J164_03716: DNA polymerase III, chi subunit [K02339; EC 2.7.7.7]
* J164_00111: DNA polymerase III, beta subunit [K02338; EC 2.7.7.7]
* J164_01620: primary replicative DNA helicase [K02314; EC 5.6.2.3]
* J164_04027: DNA primase [K02316; EC 2.7.7.101]
* J164_02360: Single-stranded DNA-binding protein [K03111]
* J164_03065: single-strand binding protein [K03111]
* J164_01219: RNase HI [K03469; EC 3.1.26.4]
* J164_01549: RNase HII [K03470; EC 3.1.26.4]
* J164_04239: DNA polymerase I [K02335; EC 2.7.7.7]
* J164_01777: DNA ligase, NAD-dependent [K01972; EC 6.5.1.2]
